One subsystem of Path2Models BMID000000142616, a genome-scale metabolic model of Saccharothrix espanaensis (strain ATCC 51144 / DSM 44229 / JCM 9112 / NBRC 15066 / NRRL 15764): 2 reactions and 2 genes.
The model assigns no subsystems; reactions are grouped by the KEGG pathway of their KEGG reaction, so a group may be only a fragment of its pathway. Arrows are two-way because the pipeline did not curate directions.

reaction | equation | compartment | EC | gene rule | PMID
Penicillin amidohydrolase | H2O + penicillin ⇌ 6-aminopenicillanic acid zwitterion + fatty acid anion | intracellular | 3.5.1.11 | BN6_58970 | -
Cephalosporin-C acetylhdrolase | H(+) + deacetylcephalosporin C(1-) + acetate ⇌ cephalosporin C(1-) + H2O | intracellular | 3.1.1.41 | BN6_23910 | -

Subsystem: Penicillin and cephalosporin biosynthesis